# Cardiolipin Biosynthesis CL(20:2(11Z,14Z)/22:5(7Z,10Z,13Z,16Z,19Z)/20:2(11Z,14Z)/20:2(11Z,14Z)) (SMP0254737)

Organism: Homo sapiens
Category: Metabolite Pathway / Metabolic

## Description
Cardiolipin (CL) is an important component of the inner mitochondrial membrane where it constitutes about 20% of the total lipid composition. It is essential for the optimal function of numerous enzymes that are involved in mitochondrial energy metabolism (Wikipedia). Cardiolipin biosynthesis occurs mainly in the mitochondria, but there also exists an alternative synthesis route for CDP-diacylglycerol that takes place in the endoplasmic reticulum. This second route may supplement this pathway. All membrane-localized enzymes are coloured dark green in the image. First, dihydroxyacetone phosphate (or glycerone phosphate) from glycolysis is used by the cytosolic enzyme glycerol-3-phosphate dehydrogenase [NAD(+)] to synthesize sn-glycerol 3-phosphate. Second, the mitochondrial outer membrane enzyme glycerol-3-phosphate acyltransferase esterifies an acyl-group to the sn-1 position of sn-glycerol 3-phosphate to form 1-acyl-sn-glycerol 3-phosphate (lysophosphatidic acid or LPA). Third, the enzyme 1-acyl-sn-glycerol-3-phosphate acyltransferase converts LPA into phosphatidic acid (PA or 1,2-diacyl-sn-glycerol 3-phosphate) by esterifying an acyl-group to the sn-2 position of the glycerol backbone. PA is then transferred to the inner mitochondrial membrane to continue cardiolipin synthesis. Fourth, magnesium-dependent phosphatidate cytidylyltransferase catalyzes the conversion of PA into CDP-diacylglycerol. Fifth, CDP-diacylglycerol--glycerol-3-phosphate 3-phosphatidyltransferase synthesizes phosphatidylglycerophosphate (PGP). Sixth, phosphatidylglycerophosphatase and protein-tyrosine phosphatase dephosphorylates PGP to form phosphatidylglycerol (PG). Last, cardiolipin synthase catalyzes the synthesis of cardiolipin by transferring a phosphatidyl group from a second CDP-diacylglycerol to PG. It requires a divalent metal cation cofactor.

## Proteins
Glycerol-3-phosphate dehydrogenase [NAD(+)], cytoplasmic (GPD1, P21695); 1-Acyl-sn-glycerol-3-phosphate acyltransferase epsilon (AGPAT5, Q9NUQ2); Phosphatidate cytidylyltransferase 2 (CDS2, O95674); CDP-diacylglycerol--glycerol-3-phosphate 3-phosphatidyltransferase, mitochondrial (PGS1, Q32NB8); Phosphatidylglycerophosphatase and protein-tyrosine phosphatase 1 (PTPMT1, Q8WUK0); Cardiolipin synthase (CRLS1, Q9UJA2); Glycerol-3-phosphate acyltransferase

## Genes in the diagram
GPAM

## Metabolites
Clupanodonoyl-CoA; Coenzyme A; Cytidine monophosphate; Cytidine triphosphate; Dihydroxyacetone phosphate; Eicosadienoyl-CoA; Glycerol 3-phosphate; Hydrogen Ion; LysoPA(20:2(11Z,14Z)/0:0); NAD; NADH; PA(20:2(11Z,14Z)/22:5(7Z,10Z,13Z,16Z,19Z)); PG(16:0/16:0); Phosphate; Pyrophosphate; Water

## Reactions among these elements
1. Dihydroxyacetone phosphate + NADH => Glycerol 3-phosphate + NAD; enzyme: Glycerol-3-phosphate dehydrogenase [NAD(+)], cytoplasmic (GPD1)
2. Eicosadienoyl-CoA + Glycerol 3-phosphate => Coenzyme A + LysoPA(20:2(11Z,14Z)/0:0); enzyme: Glycerol-3-phosphate acyltransferase (GPAM)
3. LysoPA(20:2(11Z,14Z)/0:0) + Clupanodonoyl-CoA => Coenzyme A + PA(20:2(11Z,14Z)/22:5(7Z,10Z,13Z,16Z,19Z)); enzyme: 1-Acyl-sn-glycerol-3-phosphate acyltransferase epsilon

## References
PMID 16678169, PMID 21173190, PMID 22409430, PMID 16460752, PMID 24549054, PMID 7772607, PMID 14702039, PMID 17974005